pso_input (HerbertYao/algal-pcFBA): Carbon fixation
Organism: Chlamydomonas reinhardtii
19 reactions and 34 genes.

reaction | equation | compartment | EC | gene rule | PMID
alanine aminotransferase | 2-Oxoglutarate [cytosol] + L-Alanine [cytosol] + 4.2735 enzyme_ALAAT <-> L-Glutamate [cytosol] + Pyruvate [cytosol] + 4.2735 enzyme_ALAAT_rev | several | - | Cre10.g451950.t1.2 or Cre06.g284700.t1.2 | -
carbonic anhydrase | H+ [cytosol] + Bicarbonate [cytosol] + 4.2735 enzyme_HCO3E <-> CO2 [cytosol] + H2O [cytosol] + 4.2735 enzyme_HCO3E_rev | several | 4.2.1.1 | Cre13.g607350.t1.2 or Cre04.g223050.t1.2 or Cre04.g223100.t1.2 or Cre09.g405750.t1.1 | -
carbonate dehydratase (HCO3 equilibration reaction), irreversible, mitochondrial | H+ [mitochondria] + Bicarbonate [mitochondria] + 4.2735 enzyme_HCO3Em <-> CO2 [mitochondria] + H2O [mitochondria] + 4.2735 enzyme_HCO3Em_rev | several | 4.2.1.1 | Cre09.g415850.t1.2 or Cre12.g516450.t1.2 or Cre05.g248400.t1.2 or Cre05.g248450.t1.2 | -
aspartate aminotransferase, mitochondrial | 2-Oxoglutarate [mitochondria] + L-Aspartate [mitochondria] + 4.2735 enzyme_ASPATm <-> L-Glutamate [mitochondria] + Oxaloacetate [mitochondria] + 4.2735 enzyme_ASPATm_rev | several | - | Cre02.g097900.t1.2 or Cre09.g387726.t1.1 or Cre06.g257950.t1.2 or Cre02.g147302.t1.1 | -
malate dehydrogenase, mitochondrial | H+ [mitochondria] + NADH [mitochondria] + Oxaloacetate [mitochondria] + 4.2735 enzyme_MDHm <-> L-Malate [mitochondria] + NAD+ [mitochondria] + 4.2735 enzyme_MDHm_rev | several | 1.1.1.299, 1.1.1.37 | Cre02.g145800.t1.2 | -
malate dehydrogenase (decarboxylating) | L-Malate [mitochondria] + NAD+ [mitochondria] + 4.2735 enzyme_MDHCm -> CO2 [mitochondria] + NADH [mitochondria] + Pyruvate [mitochondria] + 4.2735 enzyme_MDHCm_rev | several | - | Cre06.g268750.t1.2 | -
phosphoenolpyruvate carboxykinase, mitochondria | ATP [mitochondria] + Oxaloacetate [mitochondria] + 4.2735 enzyme_PPCKm -> ADP [mitochondria] + CO2 [mitochondria] + Phosphoenolpyruvate [mitochondria] + 4.2735 enzyme_PPCKm_rev | several | 4.1.1.49 | Cre02.g141400.t1.2 | -
pyruvate kinase, mitochondrial | ADP [mitochondria] + H+ [mitochondria] + Phosphoenolpyruvate [mitochondria] + 4.2735 enzyme_PYKm -> ATP [mitochondria] + Pyruvate [mitochondria] + 4.2735 enzyme_PYKm_rev | several | 2.7.1.40 | Cre12.g533550.t1.1 or Cre10.g426292.t1.1 or Cre05.g234700.t1.1 or Cre03.g144847.t1.1 or (Cre02.g147900.t1.1 or Cre02.g147900.t2.1 or Cre02.g147900.t3.1 or Cre02.g147900.t4.1) | -
phosphoglycerate kinase, flagellar | 3-Phospho-D-glyceroyl phosphate + ADP <-> 3-Phospho-D-glycerate + ATP | flagellum | 2.7.2.3 | - | -
phosphoglycerate kinase | 3-Phospho-D-glycerate [cytosol] + ATP [cytosol] + 4.2735 enzyme_PGK <-> 3-Phospho-D-glyceroyl phosphate [cytosol] + ADP [cytosol] + 4.2735 enzyme_PGK_rev | several | 2.7.2.3 | Cre07.g354250.t1.2 | -
glyceraldehyde-3-phosphate dehydrogenase (NADP+) (phosphorylating) | 3-Phospho-D-glyceroyl phosphate [cytosol] + H+ [cytosol] + NADPH [cytosol] + 4.2735 enzyme_GAPDH_nadp -> D-glyceraldehyde 3-phosphate [cytosol] + NADP+ [cytosol] + Phosphate [cytosol] + 4.2735 enzyme_GAPDH_nadp_rev | several | - | Cre12.g556600.t1.2 | -
phosphoglycerate kinase, mitochondrial | 3-Phospho-D-glyceroyl phosphate + ADP <-> 3-Phospho-D-glycerate + ATP | mitochondria | 2.7.2.3 | - | -
pyruvate kinase, flagellar | ADP [flagellum] + H+ [flagellum] + Phosphoenolpyruvate [flagellum] + 4.2735 enzyme_PYKf -> ATP [flagellum] + Pyruvate [flagellum] + 4.2735 enzyme_PYKf_rev | several | 2.7.1.40 | Cre12.g533550.t1.1 or Cre10.g426292.t1.1 or Cre05.g234700.t1.1 or Cre03.g144847.t1.1 or (Cre02.g147900.t1.1 or Cre02.g147900.t2.1 or Cre02.g147900.t3.1 or Cre02.g147900.t4.1) | -
D-Ribulose-5-Phosphate 3-Epimerase | D-Ribulose 5-phosphate [cytosol] + 4.2735 enzyme_RPE <-> D-Xylulose 5-phosphate [cytosol] + 4.2735 enzyme_RPE_rev | several | 5.1.3.1 | Cre02.g116450.t1.2 | -
malate dehydrogenase, flagellar | H+ [flagellum] + NADH [flagellum] + Oxaloacetate [flagellum] + 4.2735 enzyme_MDHf <-> L-Malate [flagellum] + NAD+ [flagellum] + 4.2735 enzyme_MDHf_rev | several | 1.1.1.299, 1.1.1.37 | Cre12.g483950.t1.2 | -
malate dehydrogenase (NAD) | H+ [glyoxysome] + NADH [glyoxysome] + Oxaloacetate [glyoxysome] + 4.2735 enzyme_MDHx <-> L-Malate [glyoxysome] + NAD+ [glyoxysome] + 4.2735 enzyme_MDHx_rev | several | - | Cre10.g423250.t1.2 | -
phosphoenolpyruvate carboxylase | CO2 [cytosol] + H2O [cytosol] + Phosphoenolpyruvate [cytosol] + 4.2735 enzyme_PPC -> H+ [cytosol] + Oxaloacetate [cytosol] + Phosphate [cytosol] + 4.2735 enzyme_PPC_rev | several | 4.1.1.31 | Cre11.g476325.t1.1 or Cre03.g171950.t1.1 or Cre16.g673852.t1.1 | -
phosphoenolpyruvate carboxykinase | ATP [cytosol] + Oxaloacetate [cytosol] + 4.2735 enzyme_PPCK -> ADP [cytosol] + CO2 [cytosol] + Phosphoenolpyruvate [cytosol] + 4.2735 enzyme_PPCK_rev | several | 4.1.1.49 | Cre02.g141400.t1.2 | -
pyruvate kinase | ADP [cytosol] + H+ [cytosol] + Phosphoenolpyruvate [cytosol] + 4.2735 enzyme_PYK -> ATP [cytosol] + Pyruvate [cytosol] + 4.2735 enzyme_PYK_rev | several | 2.7.1.40 | Cre12.g533550.t1.1 or Cre06.g280950.t1.2 or Cre10.g426292.t1.1 or Cre05.g234700.t1.1 or Cre03.g144847.t1.1 or (Cre02.g147900.t1.1 or Cre02.g147900.t2.1 or Cre02.g147900.t3.1 or Cre02.g147900.t4.1) | -